EMBL GEMs Clostridium baratii str Sullivan: Glutamate metabolism
Organism: Clostridium baratii str Sullivan
4 reactions and 4 genes.
The model file names no subsystems; reactions are grouped by the subsystem or pathway that their identifiers have in BiGG, VMH, KEGG or MetaCyc, so a group may be only a fragment of its pathway.

reaction | equation | compartment | EC | gene rule | PMID
Glutamine synthetase | ATP + L-Glutamate + Ammonium -> ADP + L-Glutamine + H+ + Phosphate | cytosol | 6.3.1.2 | WP_080753091.1 | -
Glutaminase | L-Glutamine + H2O -> L-Glutamate + Ammonium | cytosol | 6.3.5.5 | WP_039314321.1 | -
Glutamate Decarboxylase | L-Glutamate + H+ -> 4-Aminobutanoate + CO2 | cytosol | 4.1.1.15 | WP_039312065.1 | -
Glutamate dehydrogenase (NADP) | L-Glutamate + H2O + NADP+ <-> 2-Oxoglutarate + H+ + NADPH + Ammonium | cytosol | 1.4.1.4 | WP_039310706.1 | -